Tryptophan metabolism in Companilactobacillus paralimentarius
Subsystem of Lactobacillus paralimentarius DSM 13961 = JCM 10707 (Tjmoutinho/Lactobacillus), a genome-scale metabolic model of Companilactobacillus paralimentarius. It holds 3 reactions and 2 genes.
The model file names no subsystems; reactions are grouped by the subsystem or pathway that their identifiers have in BiGG, VMH, KEGG or MetaCyc, so a group may be only a fragment of its pathway.

reaction | equation | compartment | EC | gene rule | PMID
rxn03366 | H2O + NADP + 5-(2'-Formylethyl)-4,6-dihydroxypicolinate <=> NADPH + 2 H+ + 5-(2'-Carboxyethyl)-4,6-dihydroxypicolinate | cytosol | 1.2.1.- | 1423765_._4_._peg_._2484 | -
rxn03365 | H2O + NAD + 5-(2'-Formylethyl)-4,6-dihydroxypicolinate <=> NADH + 2 H+ + 5-(2'-Carboxyethyl)-4,6-dihydroxypicolinate | cytosol | 1.2.1.- | 1423765_._4_._peg_._2484 | -
2-oxoadipate dehydrogenase complex | NAD + CoA + H+ + 2-Oxoadipate <=> NADH + CO2 + Glutaryl-CoA | cytosol | 1.2.4.2, 1.8.1.4, 2.3.1.61 | 1423765_._4_._peg_._1285 | -

Genes: 1423765_._4_._peg_._2484, 1423765_._4_._peg_._1285